# Biosynthesis of secondary metabolites - Enterobacter hormaechei subsp. steigerwaltii (part 3 of 3)
KEGG pathway ecly01110
Organism: Enterobacter hormaechei subsp. steigerwaltii (Prokaryotes > Bacteria > Enterobacteria > Enterobacter)
Projected from a reference pathway through KEGG orthologs, so not all of it need apply to this organism.

Further reactions
- Phosphatidylcholine <=> (9Z,12Z,15Z)-Octadecatrienoic acid. Phosphatidylcholine + H2O <=> 2-Acyl-sn-glycero-3-phosphocholine + (9Z,12Z,15Z)-Octadecatrienoic acid (R07860, EC 3.1.1.32). Catalysed by phospholipase A1/A2: LI62_01390.
- ADP <=> ATP. ATP + NDP <=> ADP + Nucleoside triphosphate (R00331, EC 2.7.4.6). Catalysed by nucleoside-diphosphate kinase: LI62_17965.
- L-Glutamate 5-semialdehyde <=> L-Glutamyl 5-phosphate. L-Glutamate 5-semialdehyde + Orthophosphate + NADP+ <=> L-Glutamyl 5-phosphate + NADPH + H+ (R03313, EC 1.2.1.41). Catalysed by glutamate-5-semialdehyde dehydrogenase: LI62_04960.
- N-Acetyl-L-glutamate 5-semialdehyde <=> N-Acetyl-L-glutamate 5-phosphate. N-Acetyl-L-glutamate 5-semialdehyde + Orthophosphate + NADP+ <=> N-Acetyl-L-glutamate 5-phosphate + NADPH + H+ (R03443, EC 1.2.1.38). Catalysed by N-acetyl-gamma-glutamyl-phosphate reductase: LI62_24185.
- L-Ornithine <=> Putrescine. L-Ornithine <=> Putrescine + CO2 (R00670, EC 4.1.1.17). Catalysed by ornithine decarboxylase: LI62_07060, LI62_20340.
- N-Methylputrescine <=> 1-Methylpyrrolinium. N-Methylputrescine + Oxygen + H+ <=> 1-Methylpyrrolinium + Hydrogen peroxide + Ammonia (R04027, EC 1.4.3.21). Catalysed by primary-amine oxidase: tynA.
- S-Adenosylmethioninamine + Putrescine <=> Spermidine. S-Adenosylmethioninamine + Putrescine <=> 5'-Methylthioadenosine + Spermidine (R01920, EC 2.5.1.16). Catalysed by spermidine synthase: LI62_04340.
- sn-Glycerol 3-phosphate <=> Glycerone phosphate. sn-Glycerol 3-phosphate + NAD+ <=> Glycerone phosphate + NADH + H+ (R00842, EC 1.1.1.94). Catalysed by glycerol-3-phosphate dehydrogenase (NAD(P)+): LI62_01200.
- sn-Glycerol 3-phosphate <=> Glycerone phosphate. sn-Glycerol 3-phosphate + NADP+ <=> Glycerone phosphate + NADPH + H+ (R00844, EC 1.1.1.94). Catalysed by glycerol-3-phosphate dehydrogenase (NAD(P)+): LI62_01200.
- sn-Glycerol 3-phosphate <=> Glycerone phosphate. sn-Glycerol 3-phosphate + FAD <=> Glycerone phosphate + FADH2 (R00848, EC 1.1.5.3). Catalysed by glycerol-3-phosphate dehydrogenase: LI62_16695, glpD (LI62_23065); glycerol-3-phosphate dehydrogenase subunit B: LI62_16700; glycerol-3-phosphate dehydrogenase subunit C: glpC (LI62_16705).
- sn-Glycerol 3-phosphate <=> 1-Acyl-sn-glycerol 3-phosphate. sn-Glycerol 3-phosphate + Acyl-CoA <=> 1-Acyl-sn-glycerol 3-phosphate + CoA (R00851, EC 2.3.1.15). Catalysed by glycerol-3-phosphate O-acyltransferase: LI62_01930.
- sn-Glycerol 3-phosphate <=> 1-Acyl-sn-glycerol 3-phosphate. Acyl phosphate + sn-Glycerol 3-phosphate <=> 1-Acyl-sn-glycerol 3-phosphate + Orthophosphate (R12241, EC 2.3.1.275). Catalysed by acyl phosphate:glycerol-3-phosphate acyltransferase: LI62_21345.
- D-Ribulose 5-phosphate <=> D-Xylulose 5-phosphate (R01529, EC 5.1.3.1). Catalysed by ribulose-phosphate 3-epimerase: LI62_22875.
- 2-Polyprenyl-6-methoxyphenol <=> 2-Polyprenyl-6-methoxy-1,4-benzoquinone. 2-Polyprenyl-6-methoxyphenol + Oxygen <=> 2-Polyprenyl-6-methoxy-1,4-benzoquinone + H2O (R08773, EC 1.14.13.-). Catalysed by 2-octaprenyl-6-methoxyphenol hydroxylase: LI62_20005.
- 2-Polyprenyl-6-methoxy-1,4-benzoquinone <=> 2-Polyprenyl-3-methyl-6-methoxy-1,4-benzoquinone. 2-Polyprenyl-6-methoxy-1,4-benzoquinone + S-Adenosyl-L-methionine <=> 2-Polyprenyl-3-methyl-6-methoxy-1,4-benzoquinone + S-Adenosyl-L-homocysteine (R08774). Catalysed by demethylmenaquinone methyltransferase / 2-methoxy-6-polyprenyl-1,4-benzoquinol methylase: ubiE.
- 2-Polyprenyl-3-methyl-6-methoxy-1,4-benzoquinone <=> 2-Polyprenyl-3-methyl-5-hydroxy-6-methoxy-1,4-benzoquinone. 2-Polyprenyl-3-methyl-6-methoxy-1,4-benzoquinone + Reduced acceptor + Oxygen <=> 2-Polyprenyl-3-methyl-5-hydroxy-6-methoxy-1,4-benzoquinone + Acceptor + H2O (R08775, EC 1.14.13.-). Catalysed by 3-demethoxyubiquinol 3-hydroxylase: ubiF.
- D-Fructose 6-phosphate <=> D-Fructose 1,6-bisphosphate. ATP + D-Fructose 6-phosphate <=> ADP + D-Fructose 1,6-bisphosphate (R00756, EC 2.7.1.11). Catalysed by 6-phosphofructokinase 1: LI62_24335; 6-phosphofructokinase 2: LI62_09900.
- D-Fructose 1,6-bisphosphate <=> Glycerone phosphate + D-Glyceraldehyde 3-phosphate (R01068, EC 4.1.2.13). Catalysed by fructose-bisphosphate aldolase, class II: LI62_02140, LI62_20065; fructose-bisphosphate aldolase, class I: LI62_16140.
- D-Glyceraldehyde 3-phosphate <=> Glycerone phosphate (R01015, EC 5.3.1.1). Catalysed by triosephosphate isomerase (TIM): LI62_24315.
- D-Glyceraldehyde 3-phosphate <=> 3-Phospho-D-glyceroyl phosphate. D-Glyceraldehyde 3-phosphate + Orthophosphate + NAD+ <=> 3-Phospho-D-glyceroyl phosphate + NADH + H+ (R01061, EC 1.2.1.12). Catalysed by glyceraldehyde 3-phosphate dehydrogenase (phosphorylating): LI62_09670, LI62_14605.
- D-Glyceraldehyde 3-phosphate + D-Fructose 6-phosphate <=> D-Erythrose 4-phosphate + D-Xylulose 5-phosphate. D-Fructose 6-phosphate + D-Glyceraldehyde 3-phosphate <=> D-Erythrose 4-phosphate + D-Xylulose 5-phosphate (R01067, EC 2.2.1.1). Catalysed by transketolase: LI62_16905, LI62_16910, LI62_17385, LI62_20080.
- D-Glyceraldehyde 3-phosphate + Sedoheptulose 7-phosphate <=> D-Xylulose 5-phosphate + D-Ribose 5-phosphate. Sedoheptulose 7-phosphate + D-Glyceraldehyde 3-phosphate <=> D-Ribose 5-phosphate + D-Xylulose 5-phosphate (R01641, EC 2.2.1.1). Catalysed by transketolase: LI62_16905, LI62_16910, LI62_17385, LI62_20080.
- D-Ribose 5-phosphate <=> 5-Phospho-alpha-D-ribose 1-diphosphate. ATP + D-Ribose 5-phosphate <=> AMP + 5-Phospho-alpha-D-ribose 1-diphosphate (R01049, EC 2.7.6.1). Catalysed by ribose-phosphate pyrophosphokinase: LI62_14400.
- D-Ribose 5-phosphate <=> D-Ribulose 5-phosphate (R01056, EC 5.3.1.6). Catalysed by ribose 5-phosphate isomerase A: LI62_20035; ribose 5-phosphate isomerase B: LI62_02200.
- D-Glyceraldehyde 3-phosphate + Sedoheptulose 7-phosphate <=> D-Erythrose 4-phosphate + D-Fructose 6-phosphate. Sedoheptulose 7-phosphate + D-Glyceraldehyde 3-phosphate <=> D-Erythrose 4-phosphate + D-Fructose 6-phosphate (R08575, EC 2.2.1.2). Catalysed by transaldolase: LI62_03825, LI62_17380.
- D-Fructose 6-phosphate <=> D-Fructose 1,6-bisphosphate. D-Fructose 1,6-bisphosphate + H2O <=> D-Fructose 6-phosphate + Orthophosphate (R00762, EC 3.1.3.11). Catalysed by fructose-1,6-bisphosphatase II: LI62_24295; fructose-1,6-bisphosphatase I: LI62_02835.
- L-2-Aminoadipate <=> 2-Oxoadipate. L-2-Aminoadipate + 2-Oxoglutarate <=> 2-Oxoadipate + L-Glutamate (R01939, EC 2.6.1.39). Catalysed by 2-aminoadipate transaminase: LI62_18830.
- 2-Oxoadipate <=> Glutaryl-CoA. 2-Oxoadipate + CoA + NAD+ <=> Glutaryl-CoA + CO2 + NADH + H+ (R01933, EC 1.2.1.-). Catalysed by dihydrolipoyl dehydrogenase: LI62_04310; 2-oxoglutarate dehydrogenase E2 component (dihydrolipoamide succinyltransferase): LI62_07160.
- Indole <=> L-Tryptophan. L-Serine + Indole <=> L-Tryptophan + H2O (R00674, EC 4.2.1.20). Catalysed by tryptophan synthase alpha chain: LI62_14100; tryptophan synthase beta chain: LI62_14095.
- S-Adenosyl-L-methionine <=> S-Adenosylmethioninamine. S-Adenosyl-L-methionine + H+ <=> S-Adenosylmethioninamine + CO2 (R00178, EC 4.1.1.50). Catalysed by S-adenosylmethionine decarboxylase: LI62_04335.
- Shikimate <=> 3-Dehydroshikimate. Shikimate + PQQ <=> 3-Dehydroshikimate + PQQH2 (R02415, EC 1.1.5.8). Catalysed by quinate dehydrogenase (quinone): LI62_10650.
- L-Arginine <=> L-Citrulline. L-Arginine + H2O <=> L-Citrulline + Ammonia (R00552, EC 3.5.3.6). Catalysed by arginine deiminase: LI62_03015.
- L-Arginine <=> Agmatine. L-Arginine <=> Agmatine + CO2 (R00566, EC 4.1.1.19). Catalysed by arginine decarboxylase: LI62_20175.
- Agmatine <=> Putrescine. Agmatine + H2O <=> Putrescine + Urea (R01157, EC 3.5.3.11). Catalysed by agmatinase: LI62_20170.
- Prephenate <=> 3-(4-Hydroxyphenyl)pyruvate. Prephenate + NAD+ <=> 3-(4-Hydroxyphenyl)pyruvate + CO2 + NADH + H+ (R01728, EC 1.3.1.12). Catalysed by chorismate mutase / prephenate dehydrogenase: tyrA.
- Isocitrate <=> Oxalosuccinate. Isocitrate + NADP+ <=> Oxalosuccinate + NADPH + H+ (R01899, EC 1.1.1.42). Catalysed by isocitrate dehydrogenase: LI62_09275.
- Oxalosuccinate <=> 2-Oxoglutarate. Oxalosuccinate <=> 2-Oxoglutarate + CO2 (R00268, EC 1.1.1.42). Catalysed by isocitrate dehydrogenase: LI62_09275.
- (S)-Malate <=> Oxaloacetate. (S)-Malate + Quinone <=> Oxaloacetate + Hydroquinone (R00361, EC 1.1.5.4). Catalysed by malate dehydrogenase (quinone): LI62_16605.
- (S)-Malate <=> Fumarate. (S)-Malate <=> Fumarate + H2O (R01082, EC 4.2.1.2). Catalysed by fumarate hydratase D: LI62_10195; fumarate hydratase, class I: LI62_10515, LI62_15565; fumarate hydratase, class II: fumC (LI62_10520).
- D-Glucose 1-phosphate <=> alpha-D-Glucose 6-phosphate (R00959, EC 5.4.2.2). Catalysed by phosphoglucomutase: LI62_07050.
- alpha-D-Glucose 6-phosphate <=> beta-D-Glucose 6-phosphate (R02739, EC 5.1.3.15, 5.3.1.9). Catalysed by glucose-6-phosphate 1-epimerase: LI62_09665; glucose-6-phosphate isomerase: pgi (LI62_01860); glucose-6-phosphate isomerase, archaeal: LI62_03900, LI62_03905.
- beta-D-Glucose 6-phosphate <=> D-Glucono-1,5-lactone 6-phosphate. beta-D-Glucose 6-phosphate + NADP+ <=> D-Glucono-1,5-lactone 6-phosphate + NADPH + H+ (R02736, EC 1.1.1.363, 1.1.1.49). Catalysed by glucose-6-phosphate 1-dehydrogenase: LI62_14950.
- D-Glucono-1,5-lactone 6-phosphate <=> 6-Phospho-D-gluconate. D-Glucono-1,5-lactone 6-phosphate + H2O <=> 6-Phospho-D-gluconate (R02035, EC 3.1.1.31). Catalysed by 6-phosphogluconolactonase: LI62_02905, LI62_07355.
- 6-Phospho-D-gluconate <=> D-Ribulose 5-phosphate. 6-Phospho-D-gluconate + NADP+ <=> D-Ribulose 5-phosphate + CO2 + NADPH + H+ (R01528, EC 1.1.1.44). Catalysed by 6-phosphogluconate dehydrogenase: LI62_15815.
- 6-Phospho-D-gluconate <=> D-Ribulose 5-phosphate. 6-Phospho-D-gluconate + NAD+ <=> D-Ribulose 5-phosphate + CO2 + NADH + H+ (R10221, EC 1.1.1.343). Catalysed by 6-phosphogluconate dehydrogenase: LI62_15815.
- beta-D-Glucose 6-phosphate <=> D-Glucono-1,5-lactone 6-phosphate. beta-D-Glucose 6-phosphate + NAD+ <=> D-Glucono-1,5-lactone 6-phosphate + NADH + H+ (R10907, EC 1.1.1.363). Catalysed by glucose-6-phosphate 1-dehydrogenase: LI62_14950.
- alpha-D-Glucose 6-phosphate <=> beta-D-Fructose 6-phosphate (R02740, EC 5.3.1.9). Catalysed by glucose-6-phosphate isomerase: pgi; glucose-6-phosphate isomerase, archaeal: LI62_03900, LI62_03905.
- alpha-D-Glucose 6-phosphate <=> D-Fructose 6-phosphate (R13199, EC 5.3.1.9). Catalysed by glucose-6-phosphate isomerase: pgi; glucose-6-phosphate isomerase, archaeal: LI62_03900, LI62_03905.
- D-Glucose 1-phosphate <=> D-Glucose 6-phosphate (R08639, EC 5.4.2.2). Catalysed by phosphoglucomutase: LI62_07050.
- D-Glucose 6-phosphate <=> D-Glucose. ATP + D-Glucose <=> ADP + D-Glucose 6-phosphate (R00299, EC 2.7.1.2). Catalysed by glucokinase: glk (LI62_17170).
- D-Gluconic acid <=> 6-Phospho-D-gluconate. ATP + D-Gluconic acid <=> ADP + 6-Phospho-D-gluconate (R01737, EC 2.7.1.12). Catalysed by gluconokinase: gntK (LI62_23115).
- D-Glucose <=> D-Glucono-1,5-lactone. D-Glucose + Ubiquinone <=> D-Glucono-1,5-lactone + Ubiquinol (R06620, EC 1.1.5.2). Catalysed by quinoprotein glucose dehydrogenase: LI62_04355, LI62_10970.
- D-Glucose 6-phosphate <=> D-Fructose 6-phosphate (R00771, EC 5.3.1.9). Catalysed by glucose-6-phosphate isomerase: pgi; glucose-6-phosphate isomerase, archaeal: LI62_03900, LI62_03905.
- 1D-myo-Inositol 3-phosphate <=> myo-Inositol. 1D-myo-Inositol 3-phosphate + H2O <=> myo-Inositol + Orthophosphate (R01187, EC 3.1.3.25). Catalysed by myo-inositol-1(or 4)-monophosphatase: LI62_18075.
- Starch <=> D-Glucose 1-phosphate. Starch + Orthophosphate <=> Amylose + D-Glucose 1-phosphate (R02111, EC 2.4.1.1). Catalysed by glycogen phosphorylase: LI62_23035, LI62_23070; 4-alpha-glucanotransferase: malQ (LI62_23030).
- Starch <=> Maltose + Dextrin. Starch <=> Dextrin + Maltose (R02112, EC 3.2.1.1). Catalysed by alpha-amylase: LI62_15395, malS (LI62_23885); maltose alpha-D-glucosyltransferase / alpha-amylase: LI62_19805.
- Maltodextrin <=> Maltose. Maltodextrin + H2O <=> Maltose (R11262, EC 3.2.1.1). Catalysed by alpha-amylase: LI62_15395, malS; maltose alpha-D-glucosyltransferase / alpha-amylase: LI62_19805.
- alpha,alpha-Trehalose <=> D-Glucose. alpha,alpha-Trehalose + H2O <=> 2 D-Glucose (R00010, EC 3.2.1.28). Catalysed by alpha,alpha-trehalase: treA (LI62_14615), treF (LI62_23645).
- L-Homoserine <=> O-Succinyl-L-homoserine. Succinyl-CoA + L-Homoserine <=> CoA + O-Succinyl-L-homoserine (R01777, EC 2.3.1.46). Catalysed by homoserine O-succinyltransferase/O-acetyltransferase: LI62_01795.
- O-Succinyl-L-homoserine <=> Succinate + L-Cystathionine. O-Succinyl-L-homoserine + L-Cysteine <=> L-Cystathionine + Succinate (R03260, EC 2.5.1.48). Catalysed by cystathionine gamma-synthase: LI62_24225.
- Succinate <=> Fumarate. Succinate + NAD+ <=> Fumarate + NADH + H+ (R00402, EC 1.3.1.6). Catalysed by fumarate reductase (NADH): LI62_15555.
- Succinate <=> Succinyl-CoA. ATP + Succinate + CoA <=> ADP + Orthophosphate + Succinyl-CoA (R00405, EC 6.2.1.5). Catalysed by succinyl-CoA synthetase alpha subunit: LI62_07170; succinyl-CoA synthetase beta subunit: sucC (LI62_07165).
- Succinate <=> Fumarate. Quinone + Succinate <=> Hydroquinone + Fumarate (R02164, EC 1.3.5.1). Catalysed by succinate dehydrogenase flavoprotein subunit: sdhA (LI62_07145); succinate dehydrogenase iron-sulfur subunit: sdhB (LI62_07150); succinate dehydrogenase cytochrome b subunit: sdhC (LI62_07135); succinate dehydrogenase membrane anchor subunit: sdhD (LI62_07140); succinate dehydrogenase flavoprotein subunit: LI62_02480; succinate dehydrogenase iron-sulfur subunit: LI62_02475; succinate dehydrogenase subunit C: LI62_02470; succinate dehydrogenase subunit D: LI62_02465.
- L-Threonine <=> Glycine. L-Threonine <=> Glycine + Acetaldehyde (R00751, EC 4.1.2.48). Catalysed by threonine aldolase: LI62_08090.
- L-Threonine <=> 2-Oxobutanoate. L-Threonine <=> 2-Oxobutanoate + Ammonia (R00996, EC 4.3.1.19). Catalysed by threonine dehydratase: LI62_21675, LI62_24065.
- Fe-coproporphyrin III <=> Coproporphyrin III. Fe-coproporphyrin III + 2 H+ <=> Coproporphyrin III + Fe2+ (R11329, EC 4.99.1.9). Catalysed by protoporphyrin/coproporphyrin ferrochelatase: LI62_05680.
- Aminofructose 6-phosphate <=> Iminoerythrose 4-phosphate. Aminofructose 6-phosphate + D-Ribose 5-phosphate <=> Iminoerythrose 4-phosphate + Sedoheptulose 7-phosphate (R06590, EC 2.2.1.1). Catalysed by transketolase: LI62_16905, LI62_16910, LI62_17385, LI62_20080.
- Cadaverine <=> 5-Aminopentanal. Cadaverine + H2O + Oxygen <=> 5-Aminopentanal + Ammonia + Hydrogen peroxide (R06740, EC 1.4.3.21). Catalysed by primary-amine oxidase: tynA.
- AMP <=> ADP. ATP + AMP <=> 2 ADP (R00127, EC 2.7.4.3). Catalysed by adenylate kinase: adk (LI62_05675).
- IMP <=> 1-(5'-Phosphoribosyl)-5-formamido-4-imidazolecarboxamide. IMP + H2O <=> 1-(5'-Phosphoribosyl)-5-formamido-4-imidazolecarboxamide (R01127, EC 3.5.4.10). Catalysed by phosphoribosylaminoimidazolecarboxamide formyltransferase / IMP cyclohydrolase: purH (LI62_01775).
- IMP <=> Xanthosine 5'-phosphate. IMP + NAD+ + H2O <=> Xanthosine 5'-phosphate + NADH + H+ (R01130, EC 1.1.1.205). Catalysed by IMP dehydrogenase: LI62_17895.
- Xanthosine 5'-phosphate <=> Xanthine. Xanthosine 5'-phosphate + Diphosphate <=> Xanthine + 5-Phospho-alpha-D-ribose 1-diphosphate (R02142, EC 2.4.2.22, 2.4.2.8). Catalysed by hypoxanthine phosphoribosyltransferase: LI62_04360; xanthine phosphoribosyltransferase: LI62_04935.
- Xanthosine 5'-phosphate <=> Xanthosine. Xanthosine 5'-phosphate + H2O <=> Xanthosine + Orthophosphate (R02719, EC 3.1.3.5). Catalysed by 5'-nucleotidase: LI62_06985; 5'/3'-nucleotidase: surE (LI62_19285); 5'-nucleotidase / UDP-sugar diphosphatase: ushA (LI62_05700).
- Xanthosine <=> Xanthine. Xanthosine + Orthophosphate <=> Xanthine + alpha-D-Ribose 1-phosphate (R02297, EC 2.4.2.1). Catalysed by purine-nucleoside phosphorylase: deoD (LI62_03710); purine/pyrimidine-nucleoside phosphorylase: LI62_05135.
- L-Asparagine <=> L-Aspartate. ATP + L-Aspartate + Ammonia <=> AMP + Diphosphate + L-Asparagine (R00483, EC 6.3.1.1). Catalysed by aspartate--ammonia ligase: LI62_24780.
- L-Asparagine <=> L-Aspartate. L-Asparagine + H2O <=> L-Aspartate + Ammonia (R00485, EC 3.5.1.1). Catalysed by L-asparaginase: ansA (LI62_09695); L-asparaginase / beta-aspartyl-peptidase: LI62_07765.
- Sulfate <=> Adenylyl sulfate. ATP + Sulfate <=> Diphosphate + Adenylyl sulfate (R00529, EC 2.7.7.4). Catalysed by sulfate adenylyltransferase subunit 1: cysN (LI62_19320); sulfate adenylyltransferase subunit 2: LI62_19325.
- L-Asparagine <=> L-Aspartate. ATP + L-Aspartate + L-Glutamine + H2O <=> AMP + Diphosphate + L-Asparagine + L-Glutamate (R00578, EC 6.3.5.4). Catalysed by asparagine synthase (glutamine-hydrolysing): asnB (LI62_06980).
- N-Acetylornithine <=> L-Ornithine. N-Acetylornithine + H2O <=> Acetate + L-Ornithine (R00669, EC 3.5.1.16). Catalysed by acetylornithine deacetylase: LI62_24190.
- Ethanol <=> Acetaldehyde. Ethanol + NADP+ <=> Acetaldehyde + NADPH + H+ (R00746, EC 1.1.1.2). Catalysed by alcohol/geraniol dehydrogenase (NADP+): LI62_22125.
- Ethanol <=> Acetaldehyde. Ethanol + NAD+ <=> Acetaldehyde + NADH + H+ (R00754, EC 1.1.1.1). Catalysed by alcohol dehydrogenase: LI62_24455; S-(hydroxymethyl)glutathione dehydrogenase / alcohol dehydrogenase: LI62_11320, LI62_21010; acetaldehyde dehydrogenase / alcohol dehydrogenase: LI62_14210; alcohol dehydrogenase, propanol-preferring: adhP (LI62_13280).
- 5-Phosphoribosylamine <=> 5-Phospho-alpha-D-ribose 1-diphosphate. 5-Phosphoribosylamine + Diphosphate + L-Glutamate <=> L-Glutamine + 5-Phospho-alpha-D-ribose 1-diphosphate + H2O (R01072, EC 2.4.2.14). Catalysed by amidophosphoribosyltransferase: LI62_17000.
- L-Leucine <=> 4-Methyl-2-oxopentanoate. L-Leucine + 2-Oxoglutarate <=> 4-Methyl-2-oxopentanoate + L-Glutamate (R01090, EC 2.6.1.42). Catalysed by branched-chain amino acid aminotransferase: LI62_24075.
- alpha-D-Glucose <=> beta-D-Glucose (R01602, EC 5.1.3.3). Catalysed by aldose 1-epimerase: galM (LI62_07300).
- beta-D-Glucose <=> beta-D-Glucose 6-phosphate. ATP + beta-D-Glucose <=> ADP + beta-D-Glucose 6-phosphate (R01600, EC 2.7.1.2). Catalysed by glucokinase: glk.
- Apo-[acyl-carrier protein] <=> Acyl-carrier protein. CoA + Apo-[acyl-carrier protein] <=> Adenosine 3',5'-bisphosphate + Acyl-carrier protein (R01625, EC 2.7.8.7). Catalysed by holo-[acyl-carrier protein] synthase: acpS (LI62_18180); enterobactin synthetase component D / holo-[acyl-carrier protein] synthase: LI62_06530.
- alpha-D-Glucose <=> alpha-D-Glucose 6-phosphate. ATP + alpha-D-Glucose <=> ADP + alpha-D-Glucose 6-phosphate (R01786, EC 2.7.1.2). Catalysed by glucokinase: glk.
- (S)-3-Hydroxybutanoyl-CoA <=> Acetoacetyl-CoA. (S)-3-Hydroxybutanoyl-CoA + NAD+ <=> Acetoacetyl-CoA + NADH + H+ (R01975, EC 1.1.1.35). Catalysed by 3-hydroxyacyl-CoA dehydrogenase / enoyl-CoA hydratase / 3-hydroxybutyryl-CoA epimerase: fadJ (LI62_17105); 3-hydroxyacyl-CoA dehydrogenase / enoyl-CoA hydratase / 3-hydroxybutyryl-CoA epimerase / enoyl-CoA isomerase: fadB (LI62_23820).
- N-Acetylornithine <=> N-Acetyl-L-glutamate 5-semialdehyde. N-Acetylornithine + 2-Oxoglutarate <=> N-Acetyl-L-glutamate 5-semialdehyde + L-Glutamate (R02283, EC 2.6.1.11). Catalysed by acetylornithine/N-succinyldiaminopimelate aminotransferase: argD (LI62_22820).
- Prunasin <=> Mandelonitrile. Prunasin + H2O <=> Mandelonitrile + D-Glucose (R02558, EC 3.2.1.21). Catalysed by beta-glucosidase: LI62_16335.
- (R,R)-Butane-2,3-diol <=> (R)-Acetoin. (R,R)-Butane-2,3-diol + NAD+ <=> (R)-Acetoin + NADH + H+ (R02946, EC 1.1.1.4). Catalysed by meso-butanediol dehydrogenase / (S,S)-butanediol dehydrogenase / diacetyl reductase: LI62_06440.
- Prunasin <=> Amygdalin. Prunasin + D-Glucose <=> Amygdalin + H2O (R02985, EC 3.2.1.21). Catalysed by beta-glucosidase: LI62_16335.
- (S)-3-Hydroxybutanoyl-CoA <=> Crotonoyl-CoA. (S)-3-Hydroxybutanoyl-CoA <=> Crotonoyl-CoA + H2O (R03026, EC 4.2.1.17). Catalysed by enoyl-CoA hydratase: LI62_11065; 3-hydroxyacyl-CoA dehydrogenase / enoyl-CoA hydratase / 3-hydroxybutyryl-CoA epimerase: fadJ; 3-hydroxyacyl-CoA dehydrogenase / enoyl-CoA hydratase / 3-hydroxybutyryl-CoA epimerase / enoyl-CoA isomerase: fadB.
- (S,S)-Butane-2,3-diol <=> (S)-Acetoin. (S,S)-Butane-2,3-diol + NAD+ <=> (S)-Acetoin + NADH + H+ (R03707, EC 1.1.1.76). Catalysed by meso-butanediol dehydrogenase / (S,S)-butanediol dehydrogenase / diacetyl reductase: LI62_06440.
- 5-Phosphoribosylamine <=> 5'-Phosphoribosylglycinamide. ATP + 5-Phosphoribosylamine + Glycine <=> ADP + Orthophosphate + 5'-Phosphoribosylglycinamide (R04144, EC 6.3.4.13). Catalysed by phosphoribosylamine---glycine ligase: LI62_01770.
- 5'-Phosphoribosylglycinamide <=> 5'-Phosphoribosyl-N-formylglycinamide. 10-Formyltetrahydrofolate + 5'-Phosphoribosylglycinamide <=> Tetrahydrofolate + 5'-Phosphoribosyl-N-formylglycinamide (R04325, EC 2.1.2.2). Catalysed by phosphoribosylglycinamide formyltransferase 1: purN (LI62_17570).
- 5'-Phosphoribosyl-N-formylglycinamide <=> 2-(Formamido)-N1-(5'-phosphoribosyl)acetamidine. ATP + 5'-Phosphoribosyl-N-formylglycinamide + L-Glutamine + H2O <=> ADP + Orthophosphate + 2-(Formamido)-N1-(5'-phosphoribosyl)acetamidine + L-Glutamate (R04463, EC 6.3.5.3). Catalysed by phosphoribosylformylglycinamidine synthase: LI62_18140.
- 2-(Formamido)-N1-(5'-phosphoribosyl)acetamidine <=> Aminoimidazole ribotide. ATP + 2-(Formamido)-N1-(5'-phosphoribosyl)acetamidine <=> ADP + Orthophosphate + Aminoimidazole ribotide (R04208, EC 6.3.3.1). Catalysed by phosphoribosylformylglycinamidine cyclo-ligase: LI62_17565.
- Aminoimidazole ribotide <=> 5-Carboxyamino-1-(5-phospho-D-ribosyl)imidazole. ATP + Aminoimidazole ribotide + HCO3- <=> ADP + Orthophosphate + 5-Carboxyamino-1-(5-phospho-D-ribosyl)imidazole (R07404, EC 6.3.4.18). Catalysed by 5-(carboxyamino)imidazole ribonucleotide synthase: LI62_05785.
- 5-Carboxyamino-1-(5-phospho-D-ribosyl)imidazole <=> 1-(5-Phospho-D-ribosyl)-5-amino-4-imidazolecarboxylate (R07405, EC 5.4.99.18). Catalysed by 5-(carboxyamino)imidazole ribonucleotide mutase: purE (LI62_05790).
- 1-(5-Phospho-D-ribosyl)-5-amino-4-imidazolecarboxylate <=> 1-(5'-Phosphoribosyl)-5-amino-4-(N-succinocarboxamide)-imidazole. ATP + 1-(5-Phospho-D-ribosyl)-5-amino-4-imidazolecarboxylate + L-Aspartate <=> ADP + Orthophosphate + 1-(5'-Phosphoribosyl)-5-amino-4-(N-succinocarboxamide)-imidazole (R04591, EC 6.3.2.6). Catalysed by phosphoribosylaminoimidazole-succinocarboxamide synthase: LI62_17485.
- 1-(5'-Phosphoribosyl)-5-amino-4-(N-succinocarboxamide)-imidazole <=> 1-(5'-Phosphoribosyl)-5-amino-4-imidazolecarboxamide. 1-(5'-Phosphoribosyl)-5-amino-4-(N-succinocarboxamide)-imidazole <=> Fumarate + 1-(5'-Phosphoribosyl)-5-amino-4-imidazolecarboxamide (R04559, EC 4.3.2.2). Catalysed by adenylosuccinate lyase: LI62_09250.
- 1-(5'-Phosphoribosyl)-5-amino-4-imidazolecarboxamide <=> 1-(5'-Phosphoribosyl)-5-formamido-4-imidazolecarboxamide. 10-Formyltetrahydrofolate + 1-(5'-Phosphoribosyl)-5-amino-4-imidazolecarboxamide <=> Tetrahydrofolate + 1-(5'-Phosphoribosyl)-5-formamido-4-imidazolecarboxamide (R04560, EC 2.1.2.3). Catalysed by phosphoribosylaminoimidazolecarboxamide formyltransferase / IMP cyclohydrolase: purH.
- 5'-Phosphoribosylglycinamide <=> 5'-Phosphoribosyl-N-formylglycinamide. Formate + ATP + 5'-Phosphoribosylglycinamide <=> ADP + Orthophosphate + 5'-Phosphoribosyl-N-formylglycinamide (R06974, EC 6.3.1.21). Catalysed by phosphoribosylglycinamide formyltransferase 2: LI62_14935.
- (2S,3S)-3-Hydroxy-2-methylbutanoyl-CoA <=> 2-Methylacetoacetyl-CoA. (2S,3S)-3-Hydroxy-2-methylbutanoyl-CoA + NAD+ <=> 2-Methylacetoacetyl-CoA + NADH + H+ (R04203, EC 1.1.1.35). Catalysed by 3-hydroxyacyl-CoA dehydrogenase / enoyl-CoA hydratase / 3-hydroxybutyryl-CoA epimerase: fadJ; 3-hydroxyacyl-CoA dehydrogenase / enoyl-CoA hydratase / 3-hydroxybutyryl-CoA epimerase / enoyl-CoA isomerase: fadB.
- (2S,3S)-3-Hydroxy-2-methylbutanoyl-CoA <=> 2-Methylbut-2-enoyl-CoA. (2S,3S)-3-Hydroxy-2-methylbutanoyl-CoA <=> 2-Methylbut-2-enoyl-CoA + H2O (R04204, EC 4.2.1.17). Catalysed by enoyl-CoA hydratase: LI62_11065; 3-hydroxyacyl-CoA dehydrogenase / enoyl-CoA hydratase / 3-hydroxybutyryl-CoA epimerase: fadJ; 3-hydroxyacyl-CoA dehydrogenase / enoyl-CoA hydratase / 3-hydroxybutyryl-CoA epimerase / enoyl-CoA isomerase: fadB.
- 2-Octaprenyl-6-methoxy-1,4-benzoquinone <=> 2-Octaprenyl-3-methyl-6-methoxy-1,4-benzoquinone. 2-Octaprenyl-6-methoxy-1,4-benzoquinone + S-Adenosyl-L-methionine <=> 2-Octaprenyl-3-methyl-6-methoxy-1,4-benzoquinone + S-Adenosyl-L-homocysteine (R04990). Catalysed by demethylmenaquinone methyltransferase / 2-methoxy-6-polyprenyl-1,4-benzoquinol methylase: ubiE.
- 2-Octaprenyl-3-methyl-5-hydroxy-6-methoxy-1,4-benzoquinone <=> Ubiquinone-8. 2-Octaprenyl-3-methyl-5-hydroxy-6-methoxy-1,4-benzoquinone + S-Adenosyl-L-methionine <=> Ubiquinone-8 + S-Adenosyl-L-homocysteine (R05614, EC 2.1.1.64). Catalysed by 2-polyprenyl-6-hydroxyphenyl methylase / 3-demethylubiquinone-9 3-methyltransferase: LI62_16665.
- meso-2,3-Butanediol <=> (R)-Acetoin. meso-2,3-Butanediol + NAD+ <=> (R)-Acetoin + NADH + H+ (R10505, EC 1.1.1.-). Catalysed by meso-butanediol dehydrogenase / (S,S)-butanediol dehydrogenase / diacetyl reductase: LI62_06440.
- UDP-glucose <=> D-Glucose 1-phosphate. UTP + D-Glucose 1-phosphate <=> Diphosphate + UDP-glucose (R00289, EC 2.7.7.9). Catalysed by UTP--glucose-1-phosphate uridylyltransferase: LI62_14225, LI62_15885.
- D-Fructose <=> D-Fructose 6-phosphate. ATP + D-Fructose <=> ADP + D-Fructose 6-phosphate (R00760, EC 2.7.1.4). Catalysed by fructokinase: LI62_05145, LI62_13180.
- Sucrose <=> D-Fructose. Sucrose + H2O <=> D-Fructose + D-Glucose (R00801, EC 3.2.1.20, 3.2.1.26). Catalysed by alpha-glucosidase: LI62_05180, LI62_07715; beta-fructofuranosidase: LI62_13165.
- UDP-glucose <=> alpha,alpha'-Trehalose 6-phosphate. UDP-glucose + alpha-D-Glucose 6-phosphate <=> UDP + alpha,alpha'-Trehalose 6-phosphate (R02737, EC 2.4.1.15). Catalysed by trehalose 6-phosphate synthase: LI62_15180.
- alpha,alpha'-Trehalose 6-phosphate <=> alpha,alpha-Trehalose. alpha,alpha'-Trehalose 6-phosphate + H2O <=> alpha,alpha-Trehalose + Orthophosphate (R02778, EC 3.1.3.12). Catalysed by trehalose 6-phosphate phosphatase: LI62_15185.
- Enzyme N6-(dihydrolipoyl)lysine + NAD+ <=> Enzyme N6-(lipoyl)lysine + NADH + H+ (R07618, EC 1.8.1.4). Catalysed by dihydrolipoyl dehydrogenase: LI62_04310.
- Sinigrin-6-phosphate + H2O <=> Allyl isothiocyanate + Sulfate + D-Glucose 6-phosphate (R13792, EC 3.2.1.86). Catalysed by 6-phospho-beta-glucosidase: LI62_00515, LI62_07690, LI62_17560, LI62_19140, LI62_19660, LI62_19955.

Other genes on the map
- glpE (LI62_23055): thiosulfate sulfurtransferase [K02439; EC 2.8.1.1]
- LI62_09040: phosphate acyltransferase [K03621; EC 2.3.1.274]
- LI62_21825: 2-(all-trans-polyprenyl)phenol 6-hydroxylase (prephenate) accessory factor UbiT [K24843]

Modules complete in this genome
- Valine/isoleucine biosynthesis, pyruvate => valine / 2-oxobutanoate => isoleucine (M00019)
- Cysteine biosynthesis, serine => cysteine (M00021)
- Shikimate pathway, phosphoenolpyruvate + erythrose-4P => chorismate (M00022)
- Tryptophan biosynthesis, chorismate => tryptophan (M00023)
- Phenylalanine biosynthesis, chorismate => phenylpyruvate => phenylalanine (M00024)
- Riboflavin biosynthesis, plants and bacteria, GTP => riboflavin/FMN/FAD (M00125)
- C10-C20 isoprenoid biosynthesis, bacteria (M00364)
- Histidine biosynthesis, PRPP => histidine (M00026)
- Glyoxylate cycle (M00012)
- Menaquinone biosynthesis, chorismate (+ polyprenyl-PP) => menaquinol (M00116)
- Ubiquinone biosynthesis, prokaryotes, chorismate (+ polyprenyl-PP) => ubiquinol (M00117)
- Pantothenate biosynthesis, valine/L-aspartate => pantothenate (M00119)
- Threonine biosynthesis, aspartate => homoserine => threonine (M00018)
- Heme biosynthesis, plants and bacteria, glutamate => heme (M00121)
- C5 isoprenoid biosynthesis, non-mevalonate pathway (M00096)
- Trehalose biosynthesis, D-glucose-1P => trehalose (M00565)
- Leucine biosynthesis, 2-oxoisovalerate => 2-oxoisocaproate (M00432)
- Siroheme biosynthesis, glutamyl-tRNA => siroheme (M00846)
- dTDP-L-Rha biosynthesis, Glc-1P => dTDP-L-Rha (M00793)
- Ubiquinone biosynthesis, O2-independent, prokaryotes, chorismate (+ polyprenyl-PP) => ubiquinol (M00989)
